SRR9205560.asm1 (Gibbons-Lab/2021_microbiome_course_data): Iron uptake and metabolism
Organism: an organism or community that the file does not name
8 reactions and 3 genes.
The model file names no subsystems; reactions are grouped by the subsystem or pathway that their identifiers have in BiGG, VMH, KEGG or MetaCyc, so a group may be only a fragment of its pathway.

1. Carboxymycobactin secretion  to periplasm
   Carboxymycobactin T (R=8 carbon, final carbon is carboxyl group) [cytosol] + H+ [periplasm] → Carboxymycobactin T (R=8 carbon, final carbon is carboxyl group) [periplasm] + H+ [cytosol]

2. Carboxymycobactin secretion  to extracellular
   Carboxymycobactin T (R=8 carbon, final carbon is carboxyl group) [periplasm] + H+ [periplasm] → Carboxymycobactin T (R=8 carbon, final carbon is carboxyl group) [extracellular space] + H+ [cytosol]

3. Iron transport from ferric dicitrate via ABC system  periplasm
   ATP [cytosol] + Fe(III)dicitrate [periplasm] + H2O [cytosol] → ADP [cytosol] + Fe(III)dicitrate [cytosol] + H+ [cytosol] + Phosphate [cytosol]
   Genes: k141_10_1 and k141_145_14

4. Ferric dicitrate chelation
   2 Citrate + Iron (Fe3+) ⇌ Fe(III)dicitrate  (cytosol)
   Genes: none (spontaneous)

5. Ferrypioverdine  Pputida specific  Ton dependent transport
   Ferrypyoverdine P putida KT2440 specific [extracellular space] + H+ [periplasm] → Ferrypyoverdine P putida KT2440 specific [periplasm] + H+ [cytosol]

6. Ferrypyoverdine  dissociation reduction  Pputida specific
   2 Ferrypyoverdine P putida KT2440 specific + Reduced pyrroloquinoline-quinone ⇌ 2 Fe2+ + 2 H+ + Pyrroloquinoline-quinone + 2 Pyoverdine P putida specific  (periplasm)

7. Pyoverdine export system
   ATP [cytosol] + H2O [cytosol] + Pyoverdine P putida specific [periplasm] → ADP [cytosol] + H+ [cytosol] + Phosphate [cytosol] + Pyoverdine P putida specific [extracellular space]
   Genes: k141_190_341

8. Ferripyoverdine complex formation  P putida KT2440 specific
   Iron (Fe3+) + Pyoverdine P putida specific ⇌ Ferrypyoverdine P putida KT2440 specific  (extracellular space)
   Genes: none (spontaneous)